Terpenoid backbone biosynthesis in Lactobacillus sp. HMSC077C11
Subsystem of Lactobacillus sp. HMSC077C11 (Tjmoutinho/Lactobacillus), a genome-scale metabolic model of Lactobacillus sp. HMSC077C11. It holds 9 reactions and 11 genes.
The model file names no subsystems; reactions are grouped by the subsystem or pathway that their identifiers have in BiGG, VMH, KEGG or MetaCyc, so a group may be only a fragment of its pathway.

1. ATP:(R)-mevalonate 5-phosphotransferase, EC 2.7.1.36
   ATP + Mevalonic acid <=> ADP + H+ + 5-phosphomevalonate  (cytosol)
   Genes: 1715170_._3_._peg_._1391 or 1715170_._3_._peg_._2451

2. ATP:(R)-5-phosphomevalonate phosphotransferase, EC 2.7.4.2
   ATP + H+ + 5-phosphomevalonate <=> ADP + 5-diphosphomevalonate  (cytosol)
   Genes: 1715170_._3_._peg_._120

3. ATP:(R)-5-diphosphomevalonate carboxy-lyase (adding ATP; isopentenyl-diphosphate-forming), EC 4.1.1.33
   ATP + 5-diphosphomevalonate => ADP + Phosphate + CO2 + Isopentenyldiphosphate  (cytosol)
   Genes: 1715170_._3_._peg_._1390

4. trans,trans-Farnesyl-diphosphate:isopentenyl-diphosphate farnesyltranstransferase, EC 2.5.1.29
   Isopentenyldiphosphate + Farnesyldiphosphate => PPi + H+ + Geranylgeranyl diphosphate  (cytosol)
   Genes: (1715170_._3_._peg_._1804 or 1715170_._3_._peg_._2544) or 1715170_._3_._peg_._2543

5. Isopentenyl-diphosphate delta3-delta2-isomerase, EC 5.3.3.2
   Isopentenyldiphosphate <=> DMAPP  (cytosol)
   Genes: 1715170_._3_._peg_._1389

6. Dimethylallyl-diphosphate:isopentenyl-diphosphate, EC 2.5.1.1
   Isopentenyldiphosphate + DMAPP => PPi + H+ + Geranyldiphosphate  (cytosol)
   Genes: 1715170_._3_._peg_._1237

7. Geranyl-diphosphate:isopentenyl-diphosphate geranyltrans-transferase, EC 2.5.1.10
   Isopentenyldiphosphate + Geranyldiphosphate => PPi + H+ + Farnesyldiphosphate  (cytosol)
   Genes: 1715170_._3_._peg_._1237 or 1715170_._3_._peg_._1237

8. Undecaprenyl diphosphate synthase, EC 2.5.1.31
   8 Isopentenyldiphosphate + Farnesyldiphosphate <=> 8 PPi + 8 H+ + Bactoprenyl diphosphate  (cytosol)
   Genes: 1715170_._3_._peg_._1304

9. (R)-Mevalonate:NAD+ oxidoreductase (CoA-acetylating), EC 1.1.1.88
   2 NAD + CoA + Mevalonic acid <=> 2 NADH + 2 H+ + HMG-CoA  (cytosol)
   Genes: 1715170_._3_._peg_._2767

Genes: 1715170_._3_._peg_._1804, 1715170_._3_._peg_._2544, 1715170_._3_._peg_._2543, 1715170_._3_._peg_._1389, 1715170_._3_._peg_._1390, 1715170_._3_._peg_._1391, 1715170_._3_._peg_._2451, 1715170_._3_._peg_._2767, 1715170_._3_._peg_._1237, 1715170_._3_._peg_._120, 1715170_._3_._peg_._1304